Metabolic pathways - Chamaesiphon minutus (part 2 of 7)
KEGG pathway cmp01100
Organism: Chamaesiphon minutus (Prokaryotes > Bacteria > Cyanobacteriota > Chamaesiphon)
Projected from a reference pathway through KEGG orthologs, so not all of it need apply to this organism.

[Lycopene biosynthesis, geranylgeranyl-PP => lycopene (module M00097, complete in this genome)]
(7) 7,9,9'-tricis-Neurosporene <=> 7,9,7',9'-tetracis-Lycopene. 7,9,9'-tricis-Neurosporene + Quinone <=> 7,9,7',9'-tetracis-Lycopene + Hydroquinone (R09658, EC 1.3.5.6). Catalysed by zeta-carotene desaturase: Cha6605_0709.
(8) 7,9,7',9'-tetracis-Lycopene <=> Lycopene (R07512, EC 5.2.1.13). Catalysed by prolycopene isomerase: Cha6605_4541.
(9) From the product of step 2: 15-cis-Phytoene <=> all-trans-Phytofluene. Reaction R09692. No gene is listed for this step.
(10) all-trans-Phytofluene <=> all-trans-zeta-Carotene. all-trans-Phytofluene + Acceptor <=> all-trans-zeta-Carotene + Reduced acceptor (R04787, EC 1.3.5.5). Catalysed by 15-cis-phytoene desaturase: Cha6605_4759.
(11) all-trans-zeta-Carotene <=> all-trans-Neurosporene. all-trans-zeta-Carotene + Reduced acceptor + Oxygen <=> all-trans-Neurosporene + 2 H2O + Acceptor (R04798, EC 1.3.5.6). Catalysed by zeta-carotene desaturase: Cha6605_0709.
(12) all-trans-Neurosporene <=> Lycopene. all-trans-Neurosporene + Reduced acceptor + Oxygen <=> Lycopene + Acceptor + 2 H2O (R04800, EC 1.3.5.6). Catalysed by zeta-carotene desaturase: Cha6605_0709.

[Phylloquinone biosynthesis, chorismate (+ phytyl-PP) => phylloquinol (module M00932, complete in this genome)]
(1) Chorismate <=> Isochorismate (R01717, EC 5.4.4.2). Catalysed by menaquinone-specific isochorismate synthase: Cha6605_5395.
(2) Isochorismate <=> 2-Succinyl-5-enolpyruvyl-6-hydroxy-3-cyclohexene-1-carboxylate. Isochorismate + 2-Oxoglutarate <=> 2-Succinyl-5-enolpyruvyl-6-hydroxy-3-cyclohexene-1-carboxylate + CO2 (R08165, EC 2.2.1.9). Catalysed by 2-succinyl-5-enolpyruvyl-6-hydroxy-3-cyclohexene-1-carboxylate synthase: Cha6605_3487.
(3) 2-Succinyl-5-enolpyruvyl-6-hydroxy-3-cyclohexene-1-carboxylate <=> (1R,6R)-6-Hydroxy-2-succinylcyclohexa-2,4-diene-1-carboxylate. 2-Succinyl-5-enolpyruvyl-6-hydroxy-3-cyclohexene-1-carboxylate <=> (1R,6R)-6-Hydroxy-2-succinylcyclohexa-2,4-diene-1-carboxylate + Pyruvate (R08166, EC 4.2.99.20). Catalysed by 2-succinyl-6-hydroxy-2,4-cyclohexadiene-1-carboxylate synthase: Cha6605_3537.
(4) (1R,6R)-6-Hydroxy-2-succinylcyclohexa-2,4-diene-1-carboxylate <=> 2-Succinylbenzoate. 2-Succinylbenzoate + H2O <=> (1R,6R)-6-Hydroxy-2-succinylcyclohexa-2,4-diene-1-carboxylate (R04031, EC 4.2.1.113). Catalysed by o-succinylbenzoate synthase: Cha6605_5773.
(5) 2-Succinylbenzoate <=> 2-Succinylbenzoyl-CoA. ATP + 2-Succinylbenzoate + CoA <=> AMP + Diphosphate + 2-Succinylbenzoyl-CoA (R04030, EC 6.2.1.26). Catalysed by o-succinylbenzoate---CoA ligase: Cha6605_4827.
(6) 2-Succinylbenzoyl-CoA <=> 1,4-Dihydroxy-2-naphthoyl-CoA. 2-Succinylbenzoyl-CoA <=> 1,4-Dihydroxy-2-naphthoyl-CoA + H2O (R07263, EC 4.1.3.36). Catalysed by naphthoate synthase: Cha6605_4929.
(7) 1,4-Dihydroxy-2-naphthoyl-CoA <=> 1,4-Dihydroxy-2-naphthoate. 1,4-Dihydroxy-2-naphthoyl-CoA + H2O <=> 1,4-Dihydroxy-2-naphthoate + CoA (R07262, EC 3.1.2.28). Catalysed by 1,4-dihydroxy-2-naphthoyl-CoA hydrolase: Cha6605_3977.
(8) 1,4-Dihydroxy-2-naphthoate <=> 2-Carboxy-1,4-naphthoquinone. Reaction R12254. No gene is listed for this step.
(9) 2-Carboxy-1,4-naphthoquinone + Phytyl diphosphate <=> 2-Phytyl-1,4-naphthoquinone. Phytyl diphosphate + 2-Carboxy-1,4-naphthoquinone <=> 2-Phytyl-1,4-naphthoquinone + Diphosphate + CO2 (R12255, EC 2.5.1.130). Catalysed by 2-carboxy-1,4-naphthoquinone phytyltransferase: Cha6605_2936.
(10) 2-Phytyl-1,4-naphthoquinone <=> Demethylphylloquinol. 2-Phytyl-1,4-naphthoquinone + NADPH + H+ <=> Demethylphylloquinol + NADP+ (R11061, EC 1.6.5.12). Catalysed by demethylphylloquinone reductase: Cha6605_4090.
(11) Demethylphylloquinol <=> Phylloquinol. Demethylphylloquinol + S-Adenosyl-L-methionine <=> Phylloquinol + S-Adenosyl-L-homocysteine (R04994, EC 2.1.1.329). Catalysed by demethylphylloquinol methyltransferase: Cha6605_5136.

[C5 isoprenoid biosynthesis, non-mevalonate pathway (module M00096, complete in this genome)]
(1) D-Glyceraldehyde 3-phosphate + Pyruvate <=> 1-Deoxy-D-xylulose 5-phosphate. Pyruvate + D-Glyceraldehyde 3-phosphate <=> 1-Deoxy-D-xylulose 5-phosphate + CO2 (R05636, EC 2.2.1.7). Catalysed by 1-deoxy-D-xylulose-5-phosphate synthase: Cha6605_0079.
(2) 1-Deoxy-D-xylulose 5-phosphate <=> 2-C-Methyl-D-erythritol 4-phosphate. 2-C-Methyl-D-erythritol 4-phosphate + NADP+ <=> 1-Deoxy-D-xylulose 5-phosphate + NADPH + H+ (R05688, EC 1.1.1.267). Catalysed by 1-deoxy-D-xylulose-5-phosphate reductoisomerase: Cha6605_3598.
(3) 2-C-Methyl-D-erythritol 4-phosphate <=> 4-(Cytidine 5'-diphospho)-2-C-methyl-D-erythritol. 2-C-Methyl-D-erythritol 4-phosphate + CTP <=> 4-(Cytidine 5'-diphospho)-2-C-methyl-D-erythritol + Diphosphate (R05633, EC 2.7.7.60). Catalysed by 2-C-methyl-D-erythritol 4-phosphate cytidylyltransferase: Cha6605_5519.
(4) 4-(Cytidine 5'-diphospho)-2-C-methyl-D-erythritol <=> 2-Phospho-4-(cytidine 5'-diphospho)-2-C-methyl-D-erythritol. 4-(Cytidine 5'-diphospho)-2-C-methyl-D-erythritol + ATP <=> 2-Phospho-4-(cytidine 5'-diphospho)-2-C-methyl-D-erythritol + ADP (R05634, EC 2.7.1.148). Catalysed by 4-diphosphocytidyl-2-C-methyl-D-erythritol kinase: Cha6605_3943.
(5) 2-Phospho-4-(cytidine 5'-diphospho)-2-C-methyl-D-erythritol <=> 2-C-Methyl-D-erythritol 2,4-cyclodiphosphate. 2-Phospho-4-(cytidine 5'-diphospho)-2-C-methyl-D-erythritol <=> 2-C-Methyl-D-erythritol 2,4-cyclodiphosphate + CMP (R05637, EC 4.6.1.12). Catalysed by 2-C-methyl-D-erythritol 2,4-cyclodiphosphate synthase: Cha6605_0450.
(6) 2-C-Methyl-D-erythritol 2,4-cyclodiphosphate <=> 1-Hydroxy-2-methyl-2-butenyl 4-diphosphate. 2-C-Methyl-D-erythritol 2,4-cyclodiphosphate + 2 Reduced ferredoxin <=> 1-Hydroxy-2-methyl-2-butenyl 4-diphosphate + H2O + 2 Oxidized ferredoxin (R08689, EC 1.17.7.1). Catalysed by (E)-4-hydroxy-3-methylbut-2-enyl-diphosphate synthase: Cha6605_3774. Alternatively: 1-Hydroxy-2-methyl-2-butenyl 4-diphosphate + H2O + Oxidized flavodoxin <=> 2-C-Methyl-D-erythritol 2,4-cyclodiphosphate + Reduced flavodoxin (R10859, EC 1.17.7.3). Catalysed by (E)-4-hydroxy-3-methylbut-2-enyl-diphosphate synthase: Cha6605_3774.
(7) 1-Hydroxy-2-methyl-2-butenyl 4-diphosphate <=> Isopentenyl diphosphate. 1-Hydroxy-2-methyl-2-butenyl 4-diphosphate + 2 Reduced ferredoxin + 2 H+ <=> Isopentenyl diphosphate + 2 Oxidized ferredoxin + H2O (R05884, EC 1.17.7.4). Catalysed by 4-hydroxy-3-methylbut-2-en-1-yl diphosphate reductase: Cha6605_4953.
(8) Isopentenyl diphosphate <=> Dimethylallyl diphosphate (R01123, EC 5.3.3.2). Catalysed by isopentenyl-diphosphate Delta-isomerase: Cha6605_4225.

[Lysine biosynthesis, DAP aminotransferase pathway, aspartate => lysine (module M00527, complete in this genome)]
(1) L-Aspartate <=> 4-Phospho-L-aspartate. ATP + L-Aspartate <=> ADP + 4-Phospho-L-aspartate (R00480, EC 2.7.2.4). Catalysed by aspartate kinase: Cha6605_3385.
(2) 4-Phospho-L-aspartate <=> L-Aspartate 4-semialdehyde. L-Aspartate 4-semialdehyde + Orthophosphate + NADP+ <=> 4-Phospho-L-aspartate + NADPH + H+ (R02291, EC 1.2.1.11). Catalysed by aspartate-semialdehyde dehydrogenase: Cha6605_4473.
(3) L-Aspartate 4-semialdehyde <=> (2S,4S)-4-Hydroxy-2,3,4,5-tetrahydrodipicolinate. L-Aspartate 4-semialdehyde + Pyruvate <=> (2S,4S)-4-Hydroxy-2,3,4,5-tetrahydrodipicolinate + H2O (R10147, EC 4.3.3.7). Catalysed by 4-hydroxy-tetrahydrodipicolinate synthase: Cha6605_4472.
(4) (2S,4S)-4-Hydroxy-2,3,4,5-tetrahydrodipicolinate <=> 2,3,4,5-Tetrahydrodipicolinate. 2,3,4,5-Tetrahydrodipicolinate + NAD+ + H2O <=> (2S,4S)-4-Hydroxy-2,3,4,5-tetrahydrodipicolinate + NADH + H+ (R04198, EC 1.17.1.8). Catalysed by 4-hydroxy-tetrahydrodipicolinate reductase: Cha6605_3439. Alternatively: 2,3,4,5-Tetrahydrodipicolinate + NADP+ + H2O <=> (2S,4S)-4-Hydroxy-2,3,4,5-tetrahydrodipicolinate + NADPH + H+ (R04199, EC 1.17.1.8). Catalysed by 4-hydroxy-tetrahydrodipicolinate reductase: Cha6605_3439.
(5) 2,3,4,5-Tetrahydrodipicolinate <=> LL-2,6-Diaminoheptanedioate. LL-2,6-Diaminoheptanedioate + 2-Oxoglutarate <=> 2,3,4,5-Tetrahydrodipicolinate + L-Glutamate + H2O (R07613, EC 2.6.1.83). Catalysed by LL-diaminopimelate aminotransferase: Cha6605_3209, Cha6605_4159.
(6) LL-2,6-Diaminoheptanedioate <=> meso-2,6-Diaminoheptanedioate (R02735, EC 5.1.1.7). Catalysed by diaminopimelate epimerase: Cha6605_4144.
(7) meso-2,6-Diaminoheptanedioate <=> L-Lysine. meso-2,6-Diaminoheptanedioate <=> L-Lysine + CO2 (R00451, EC 4.1.1.20). Catalysed by diaminopimelate decarboxylase: Cha6605_3511, Cha6605_5888.

[PreQ1 biosynthesis, GTP => 7-Aminomethyl-7-deazaguanine (module M00988, complete in this genome)]
(1) GTP <=> Formamidopyrimidine nucleoside triphosphate. GTP + H2O <=> Formamidopyrimidine nucleoside triphosphate (R00428, EC 3.5.4.16). Catalysed by GTP cyclohydrolase IA: Cha6605_2113, Cha6605_5414, Cha6605_6151.
(2) Formamidopyrimidine nucleoside triphosphate <=> 2,5-Diaminopyrimidine nucleoside triphosphate. Formamidopyrimidine nucleoside triphosphate + H2O <=> 2,5-Diaminopyrimidine nucleoside triphosphate + Formate (R05046, EC 3.5.4.16). Catalysed by GTP cyclohydrolase IA: Cha6605_2113, Cha6605_5414, Cha6605_6151.
(3) 2,5-Diaminopyrimidine nucleoside triphosphate <=> 2,5-Diamino-6-(5'-triphosphoryl-3',4'-trihydroxy-2'-oxopentyl)-amino-4-oxopyrimidine (R05048, EC 3.5.4.16). Catalysed by GTP cyclohydrolase IA: Cha6605_2113, Cha6605_5414, Cha6605_6151.
(4) 2,5-Diamino-6-(5'-triphosphoryl-3',4'-trihydroxy-2'-oxopentyl)-amino-4-oxopyrimidine <=> 7,8-Dihydroneopterin 3'-triphosphate. 7,8-Dihydroneopterin 3'-triphosphate + H2O <=> 2,5-Diamino-6-(5'-triphosphoryl-3',4'-trihydroxy-2'-oxopentyl)-amino-4-oxopyrimidine (R04639, EC 3.5.4.16). Catalysed by GTP cyclohydrolase IA: Cha6605_2113, Cha6605_5414, Cha6605_6151.
(5) 7,8-Dihydroneopterin 3'-triphosphate <=> 6-Carboxy-5,6,7,8-tetrahydropterin. 7,8-Dihydroneopterin 3'-triphosphate + H2O <=> 6-Carboxy-5,6,7,8-tetrahydropterin + Acetaldehyde + Triphosphate (R09959, EC 4.1.2.50). Catalysed by 6-pyruvoyltetrahydropterin/6-carboxytetrahydropterin synthase: Cha6605_5428.
(6) 6-Carboxy-5,6,7,8-tetrahydropterin <=> 7-Carboxy-7-carbaguanine. 6-Carboxy-5,6,7,8-tetrahydropterin <=> 7-Carboxy-7-carbaguanine + Ammonia (R10002, EC 4.3.99.3). Catalysed by 7-carboxy-7-deazaguanine synthase: Cha6605_4286.
(7) 7-Carboxy-7-carbaguanine <=> 7-Cyano-7-carbaguanine. 2 ATP + Ammonia + 7-Carboxy-7-carbaguanine <=> 2 AMP + 2 Diphosphate + 7-Cyano-7-carbaguanine (R09978, EC 6.3.4.20). Catalysed by 7-cyano-7-deazaguanine synthase: Cha6605_0049.
(8) 7-Cyano-7-carbaguanine <=> 7-Aminomethyl-7-carbaguanine. 7-Aminomethyl-7-carbaguanine + 2 NADP+ <=> 7-Cyano-7-carbaguanine + 2 NADPH + 2 H+ (R07605, EC 1.7.1.13). Catalysed by 7-cyano-7-deazaguanine reductase: Cha6605_4498.

[Citrate cycle, first carbon oxidation, oxaloacetate => 2-oxoglutarate (module M00010, complete in this genome)]
(1) Oxaloacetate + Acetyl-CoA <=> Citrate. Citrate + CoA <=> Acetyl-CoA + H2O + Oxaloacetate (R00351, EC 2.3.3.1, 2.3.3.5). Catalysed by citrate synthase: Cha6605_5173.
(2) Citrate <=> Isocitrate. Citrate <=> cis-Aconitate + H2O (R01325, EC 4.2.1.3). Catalysed by aconitate hydratase 2 / 2-methylisocitrate dehydratase: Cha6605_3954. Then: Isocitrate <=> cis-Aconitate + H2O (R01900, EC 4.2.1.3). Catalysed by aconitate hydratase 2 / 2-methylisocitrate dehydratase: Cha6605_3954. Alternatively: Citrate <=> Isocitrate (R01324, EC 4.2.1.3). Catalysed by aconitate hydratase 2 / 2-methylisocitrate dehydratase: Cha6605_3954.
(3) Isocitrate <=> 2-Oxoglutarate. Isocitrate + NADP+ <=> Oxalosuccinate + NADPH + H+ (R01899, EC 1.1.1.42). Catalysed by isocitrate dehydrogenase: Cha6605_5304. Then: Oxalosuccinate <=> 2-Oxoglutarate + CO2 (R00268, EC 1.1.1.42). Catalysed by isocitrate dehydrogenase: Cha6605_5304. Alternatively: Isocitrate + NADP+ <=> 2-Oxoglutarate + CO2 + NADPH + H+ (R00267, EC 1.1.1.42). Catalysed by isocitrate dehydrogenase: Cha6605_5304.

[UDP-MurNAc biosynthesis, Fru-6P => UDP-MurNAc (module M00995, complete in this genome)]
(1) D-Fructose 6-phosphate <=> D-Glucosamine 6-phosphate. L-Glutamine + D-Fructose 6-phosphate <=> L-Glutamate + D-Glucosamine 6-phosphate (R00768, EC 2.6.1.16). Catalysed by glutamine---fructose-6-phosphate transaminase (isomerizing): Cha6605_3430.
(2) D-Glucosamine 6-phosphate <=> alpha-D-Glucosamine 1-phosphate. alpha-D-Glucosamine 1-phosphate <=> D-Glucosamine 6-phosphate (R02060, EC 5.4.2.10). Catalysed by phosphoglucosamine mutase: Cha6605_3578.
(3) alpha-D-Glucosamine 1-phosphate <=> N-Acetyl-alpha-D-glucosamine 1-phosphate. Acetyl-CoA + alpha-D-Glucosamine 1-phosphate <=> CoA + N-Acetyl-alpha-D-glucosamine 1-phosphate (R05332, EC 2.3.1.157). Catalysed by bifunctional UDP-N-acetylglucosamine pyrophosphorylase / glucosamine-1-phosphate N-acetyltransferase: Cha6605_2954.
(4) N-Acetyl-alpha-D-glucosamine 1-phosphate <=> UDP-N-acetyl-alpha-D-glucosamine. UTP + N-Acetyl-alpha-D-glucosamine 1-phosphate <=> Diphosphate + UDP-N-acetyl-alpha-D-glucosamine (R00416, EC 2.7.7.23). Catalysed by bifunctional UDP-N-acetylglucosamine pyrophosphorylase / glucosamine-1-phosphate N-acetyltransferase: Cha6605_2954.
(5) UDP-N-acetyl-alpha-D-glucosamine <=> UDP-N-acetyl-3-(1-carboxyvinyl)-D-glucosamine. Phosphoenolpyruvate + UDP-N-acetyl-alpha-D-glucosamine <=> UDP-N-acetyl-3-(1-carboxyvinyl)-D-glucosamine + Orthophosphate (R00660, EC 2.5.1.7). Catalysed by UDP-N-acetylglucosamine 1-carboxyvinyltransferase: Cha6605_0287.
(6) UDP-N-acetyl-3-(1-carboxyvinyl)-D-glucosamine <=> UDP-N-acetylmuramate. UDP-N-acetylmuramate + NAD+ <=> UDP-N-acetyl-3-(1-carboxyvinyl)-D-glucosamine + NADH + H+ (R03191, EC 1.3.1.98). Catalysed by UDP-N-acetylmuramate dehydrogenase: Cha6605_4738. Alternatively: UDP-N-acetylmuramate + NADP+ <=> UDP-N-acetyl-3-(1-carboxyvinyl)-D-glucosamine + NADPH + H+ (R03192, EC 1.3.1.98). Catalysed by UDP-N-acetylmuramate dehydrogenase: Cha6605_4738.

[Tryptophan biosynthesis, chorismate => tryptophan (module M00023, complete in this genome)]
(1) Chorismate <=> Anthranilate. Chorismate + Ammonia <=> Anthranilate + Pyruvate + H2O (R00985, EC 4.1.3.27). Catalysed by anthranilate synthase component I: Cha6605_2643; anthranilate synthase component II: Cha6605_4303; anthranilate synthase: Cha6605_1485. Alternatively: Chorismate + L-Glutamine <=> Anthranilate + Pyruvate + L-Glutamate (R00986, EC 4.1.3.27). Catalysed by anthranilate synthase component I: Cha6605_2643; anthranilate synthase component II: Cha6605_4303; anthranilate synthase: Cha6605_1485.
(2) Anthranilate <=> N-(5-Phospho-D-ribosyl)anthranilate. N-(5-Phospho-D-ribosyl)anthranilate + Diphosphate <=> Anthranilate + 5-Phospho-alpha-D-ribose 1-diphosphate (R01073, EC 2.4.2.18). Catalysed by anthranilate phosphoribosyltransferase: Cha6605_1472, Cha6605_5114.
(3) N-(5-Phospho-D-ribosyl)anthranilate <=> 1-(2-Carboxyphenylamino)-1-deoxy-D-ribulose 5-phosphate (R03509, EC 5.3.1.24). Catalysed by phosphoribosylanthranilate isomerase: Cha6605_5837.
(4) 1-(2-Carboxyphenylamino)-1-deoxy-D-ribulose 5-phosphate <=> Indoleglycerol phosphate. 1-(2-Carboxyphenylamino)-1-deoxy-D-ribulose 5-phosphate <=> Indoleglycerol phosphate + CO2 + H2O (R03508, EC 4.1.1.48). Catalysed by indole-3-glycerol phosphate synthase: Cha6605_1484, Cha6605_2684.
(5) Indoleglycerol phosphate <=> L-Tryptophan. L-Serine + Indoleglycerol phosphate <=> L-Tryptophan + D-Glyceraldehyde 3-phosphate + H2O (R02722, EC 4.2.1.20). Catalysed by tryptophan synthase alpha chain: Cha6605_0477, Cha6605_1483; tryptophan synthase beta chain: Cha6605_1482, Cha6605_5374.

[Threonine biosynthesis, aspartate => homoserine => threonine (module M00018, complete in this genome)]
(1) L-Aspartate <=> 4-Phospho-L-aspartate. Reaction R00480 (Cha6605_3385), as in step 1 of module M00527.
(2) 4-Phospho-L-aspartate <=> L-Aspartate 4-semialdehyde. Reaction R02291 (Cha6605_4473), as in step 2 of module M00527.
(3) L-Aspartate 4-semialdehyde <=> L-Homoserine. L-Homoserine + NAD+ <=> L-Aspartate 4-semialdehyde + NADH + H+ (R01773, EC 1.1.1.3). Catalysed by homoserine dehydrogenase: Cha6605_5697. Alternatively: L-Homoserine + NADP+ <=> L-Aspartate 4-semialdehyde + NADPH + H+ (R01775, EC 1.1.1.3). Catalysed by homoserine dehydrogenase: Cha6605_5697.
(4) L-Homoserine <=> O-Phospho-L-homoserine. ATP + L-Homoserine <=> ADP + O-Phospho-L-homoserine (R01771, EC 2.7.1.39). Catalysed by homoserine kinase: Cha6605_0637.
(5) O-Phospho-L-homoserine <=> L-Threonine. O-Phospho-L-homoserine + H2O <=> L-Threonine + Orthophosphate (R01466, EC 4.2.3.1). Catalysed by threonine synthase: Cha6605_0053, Cha6605_2826.

[Trehalose biosynthesis, D-glucose-1P => trehalose (module M00565, complete in this genome)]
(1) D-Glucose 1-phosphate <=> ADP-glucose. ATP + D-Glucose 1-phosphate <=> Diphosphate + ADP-glucose (R00948, EC 2.7.7.27). Catalysed by glucose-1-phosphate adenylyltransferase: Cha6605_4089.
(2) ADP-glucose <=> Amylose. ADP-glucose + Amylose <=> ADP + Amylose (R02421, EC 2.4.1.21). Catalysed by starch synthase: Cha6605_3888.
(3) Amylose <=> Starch (R02110, EC 2.4.1.18). Catalysed by 1,4-alpha-glucan branching enzyme: Cha6605_5308; 1,4-alpha-glucan branching enzyme: Cha6605_0361.
(4) Starch <=> Maltodextrin. Starch + n H2O <=> (n+1) Maltodextrin (R11261, EC 3.2.1.68). Catalysed by isoamylase: Cha6605_6078.
(5) Maltodextrin <=> 1-alpha-D-[(1->4)-alpha-D-Glucosyl](n-1)-alpha-D-glucopyranoside (R01824, EC 5.4.99.15). Catalysed by (1->4)-alpha-D-glucan 1-alpha-D-glucosylmutase: Cha6605_3115.
(6) 1-alpha-D-[(1->4)-alpha-D-Glucosyl](n-1)-alpha-D-glucopyranoside <=> alpha,alpha-Trehalose. 1-alpha-D-[(1->4)-alpha-D-Glucosyl](n-1)-alpha-D-glucopyranoside + H2O <=> alpha,alpha-Trehalose + Maltodextrin (R11256, EC 3.2.1.141). Catalysed by maltooligosyltrehalose trehalohydrolase: Cha6605_3114.

[Adenine ribonucleotide degradation, AMP => Urate (module M00958, complete in this genome)]
(1) AMP <=> IMP. Reaction R00181. No gene is listed for this step.
(2) IMP <=> Inosine. IMP + H2O <=> Inosine + Orthophosphate (R01126, EC 3.1.3.5). Catalysed by 5'/3'-nucleotidase: Cha6605_0310.
(3) From the substrate of step 1: AMP <=> Adenosine. AMP + H2O <=> Adenosine + Orthophosphate (R00183, EC 3.1.3.5). Catalysed by 5'/3'-nucleotidase: Cha6605_0310.
(4) Adenosine <=> Inosine. Adenosine + H2O <=> Inosine + Ammonia (R01560, EC 3.5.4.4). Catalysed by purine-nucleoside/S-methyl-5'-thioadenosine phosphorylase / adenosine deaminase: Cha6605_5348.
(5) Inosine <=> Hypoxanthine. Inosine + Orthophosphate <=> Hypoxanthine + alpha-D-Ribose 1-phosphate (R01863, EC 2.4.2.1). Catalysed by purine-nucleoside/S-methyl-5'-thioadenosine phosphorylase / adenosine deaminase: Cha6605_5348.
(6) Hypoxanthine <=> Xanthine. Hypoxanthine + NAD+ + H2O <=> Xanthine + NADH + H+ (R01768, EC 1.17.1.4). Catalysed by xanthine dehydrogenase YagR molybdenum-binding subunit: Cha6605_1545; xanthine dehydrogenase YagS FAD-binding subunit: Cha6605_1544; xanthine dehydrogenase YagT iron-sulfur-binding subunit: Cha6605_1543.
(7) Xanthine <=> Urate. Xanthine + NAD+ + H2O <=> Urate + NADH + H+ (R02103, EC 1.17.1.4). Catalysed by xanthine dehydrogenase YagR molybdenum-binding subunit: Cha6605_1545; xanthine dehydrogenase YagS FAD-binding subunit: Cha6605_1544; xanthine dehydrogenase YagT iron-sulfur-binding subunit: Cha6605_1543.

[Ornithine biosynthesis, glutamate => ornithine (module M00028, complete in this genome)]
(1) L-Glutamate <=> N-Acetyl-L-glutamate. Acetyl-CoA + L-Glutamate <=> CoA + N-Acetyl-L-glutamate (R00259, EC 2.3.1.1). Catalysed by glutamate N-acetyltransferase / amino-acid N-acetyltransferase: Cha6605_1293.
(2) N-Acetyl-L-glutamate <=> N-Acetyl-L-glutamate 5-phosphate. ATP + N-Acetyl-L-glutamate <=> ADP + N-Acetyl-L-glutamate 5-phosphate (R02649, EC 2.7.2.8). Catalysed by acetylglutamate kinase: Cha6605_5425.
(3) N-Acetyl-L-glutamate 5-phosphate <=> N-Acetyl-L-glutamate 5-semialdehyde. N-Acetyl-L-glutamate 5-semialdehyde + Orthophosphate + NADP+ <=> N-Acetyl-L-glutamate 5-phosphate + NADPH + H+ (R03443, EC 1.2.1.38). Catalysed by N-acetyl-gamma-glutamyl-phosphate reductase: Cha6605_3508.
(4) N-Acetyl-L-glutamate 5-semialdehyde <=> N-Acetylornithine. N-Acetylornithine + 2-Oxoglutarate <=> N-Acetyl-L-glutamate 5-semialdehyde + L-Glutamate (R02283, EC 2.6.1.11). Catalysed by acetylornithine/N-succinyldiaminopimelate aminotransferase: Cha6605_3247.
(5) N-Acetylornithine <=> L-Ornithine. N-Acetylornithine + L-Glutamate <=> L-Ornithine + N-Acetyl-L-glutamate (R02282, EC 2.3.1.35). Catalysed by glutamate N-acetyltransferase / amino-acid N-acetyltransferase: Cha6605_1293.

[Guanine ribonucleotide biosynthesis, IMP => GDP,GTP (module M00050, complete in this genome)]
(1) IMP <=> Xanthosine 5'-phosphate. IMP + NAD+ + H2O <=> Xanthosine 5'-phosphate + NADH + H+ (R01130, EC 1.1.1.205). Catalysed by IMP dehydrogenase: Cha6605_2657.
(2) Xanthosine 5'-phosphate <=> GMP. ATP + Xanthosine 5'-phosphate + Ammonia <=> AMP + Diphosphate + GMP (R01230, EC 6.3.5.2). Catalysed by GMP synthase (glutamine-hydrolysing): Cha6605_3551. Alternatively: ATP + Xanthosine 5'-phosphate + L-Glutamine + H2O <=> AMP + Diphosphate + GMP + L-Glutamate (R01231, EC 6.3.5.2). Catalysed by GMP synthase (glutamine-hydrolysing): Cha6605_3551.
(3) GMP <=> GDP. ATP + GMP <=> ADP + GDP (R00332, EC 2.7.4.8). Catalysed by guanylate kinase: Cha6605_5079.
(4) GDP <=> GTP. ATP + GDP <=> ADP + GTP (R00330, EC 2.7.4.6). Catalysed by nucleoside-diphosphate kinase: Cha6605_5810.

[Pyrimidine ribonucleotide biosynthesis, UMP => UDP/UTP,CDP/CTP (module M00052, complete in this genome)]
(1) UMP <=> UDP. ATP + UMP <=> ADP + UDP (R00158, EC 2.7.4.22). Catalysed by uridylate kinase: Cha6605_3168.
(2) UDP <=> UTP. ATP + UDP <=> ADP + UTP (R00156, EC 2.7.4.6). Catalysed by nucleoside-diphosphate kinase: Cha6605_5810.
(3) UTP <=> CTP. ATP + UTP + Ammonia <=> ADP + Orthophosphate + CTP (R00571, EC 6.3.4.2). Catalysed by CTP synthase: Cha6605_3384. Alternatively: ATP + UTP + L-Glutamine + H2O <=> ADP + Orthophosphate + CTP + L-Glutamate (R00573, EC 6.3.4.2). Catalysed by CTP synthase: Cha6605_3384.
(4) CTP <=> CDP. ATP + CDP <=> ADP + CTP (R00570, EC 2.7.4.6). Catalysed by nucleoside-diphosphate kinase: Cha6605_5810.

[NAD biosynthesis, aspartate => quinolinate => NAD (module M00115, complete in this genome)]
(1) L-Aspartate <=> Iminoaspartate. L-Aspartate + Oxygen <=> Iminoaspartate + Hydrogen peroxide (R00481, EC 1.4.3.16). Catalysed by L-aspartate oxidase: Cha6605_3770.
(2) Iminoaspartate <=> Quinolinate. Quinolinate + 2 H2O + Orthophosphate <=> Iminoaspartate + Glycerone phosphate (R04292, EC 2.5.1.72). Catalysed by quinolinate synthase: Cha6605_5371.
(3) Quinolinate <=> Nicotinate D-ribonucleotide. Nicotinate D-ribonucleotide + Diphosphate + CO2 <=> Quinolinate + 5-Phospho-alpha-D-ribose 1-diphosphate (R03348, EC 2.4.2.19). Catalysed by nicotinate-nucleotide pyrophosphorylase (carboxylating): Cha6605_0687.
(4) Nicotinate D-ribonucleotide <=> Deamino-NAD+. ATP + Nicotinate D-ribonucleotide <=> Diphosphate + Deamino-NAD+ (R03005, EC 2.7.7.1, 2.7.7.18). Catalysed by nicotinate-nucleotide adenylyltransferase: Cha6605_5152; HTH-type transcriptional regulator, transcriptional repressor of NAD biosynthesis genes: Cha6605_1091.
(5) Deamino-NAD+ <=> NAD+. ATP + Deamino-NAD+ + L-Glutamine + H2O <=> AMP + Diphosphate + NAD+ + L-Glutamate (R00257, EC 6.3.5.1). Catalysed by NAD+ synthase (glutamine-hydrolysing): Cha6605_5149.

[Coenzyme A biosynthesis, pantothenate => CoA (module M00120, complete in this genome)]
(1) Pantothenate <=> D-4'-Phosphopantothenate. ATP + Pantothenate <=> ADP + D-4'-Phosphopantothenate (R03018, EC 2.7.1.33). Catalysed by type III pantothenate kinase: Cha6605_0468.
(2) D-4'-Phosphopantothenate <=> (R)-4'-Phosphopantothenoyl-L-cysteine. CTP + D-4'-Phosphopantothenate + L-Cysteine <=> CMP + Diphosphate + (R)-4'-Phosphopantothenoyl-L-cysteine (R04231, EC 6.3.2.5). Catalysed by phosphopantothenoylcysteine decarboxylase / phosphopantothenate---cysteine ligase: Cha6605_4850.
(3) (R)-4'-Phosphopantothenoyl-L-cysteine <=> Pantetheine 4'-phosphate. (R)-4'-Phosphopantothenoyl-L-cysteine <=> Pantetheine 4'-phosphate + CO2 (R03269, EC 4.1.1.36). Catalysed by phosphopantothenoylcysteine decarboxylase / phosphopantothenate---cysteine ligase: Cha6605_4850.
(4) Pantetheine 4'-phosphate <=> Dephospho-CoA. ATP + Pantetheine 4'-phosphate <=> Diphosphate + Dephospho-CoA (R03035, EC 2.7.7.3). Catalysed by pantetheine-phosphate adenylyltransferase: Cha6605_4920.
(5) Dephospho-CoA <=> CoA. ATP + Dephospho-CoA <=> ADP + CoA (R00130, EC 2.7.1.24). Catalysed by dephospho-CoA kinase: Cha6605_2274.

[Biotin biosynthesis, pimeloyl-ACP/CoA => biotin (module M00123, complete in this genome)]
(1) Pimeloyl-[acyl-carrier protein] <=> 8-Amino-7-oxononanoate. Pimeloyl-[acyl-carrier protein] + L-Alanine <=> 8-Amino-7-oxononanoate + Acyl-carrier protein + CO2 (R10124, EC 2.3.1.47). Catalysed by 8-amino-7-oxononanoate synthase: Cha6605_4502.
(2) New starting compound: Pimeloyl-CoA <=> 8-Amino-7-oxononanoate. Pimeloyl-CoA + L-Alanine <=> 8-Amino-7-oxononanoate + CoA + CO2 (R03210, EC 2.3.1.47). Catalysed by 8-amino-7-oxononanoate synthase: Cha6605_4502.
(3) 8-Amino-7-oxononanoate <=> 7,8-Diaminononanoate. S-Adenosyl-L-methionine + 8-Amino-7-oxononanoate <=> S-Adenosyl-4-methylthio-2-oxobutanoate + 7,8-Diaminononanoate (R03231, EC 2.6.1.62). Catalysed by adenosylmethionine---8-amino-7-oxononanoate aminotransferase: Cha6605_5599.
(4) 7,8-Diaminononanoate <=> Dethiobiotin. ATP + 7,8-Diaminononanoate + CO2 <=> ADP + Orthophosphate + Dethiobiotin (R03182, EC 6.3.3.3). Catalysed by dethiobiotin synthetase: Cha6605_3358.
(5) Dethiobiotin <=> Biotin. Dethiobiotin + Sulfur donor + 2 S-Adenosyl-L-methionine + 2 e- + 2 H+ <=> Biotin + 2 L-Methionine + 2 5'-Deoxyadenosine (R01078, EC 2.8.1.6). Catalysed by biotin synthase: Cha6605_3286.

[Molybdenum cofactor biosynthesis, GTP => molybdenum cofactor (module M00880, complete in this genome)]
(1) GTP <=> (8S)-3',8-Cyclo-7,8-dihydroguanosine 5'-triphosphate. GTP + S-Adenosyl-L-methionine + Reduced acceptor <=> (8S)-3',8-Cyclo-7,8-dihydroguanosine 5'-triphosphate + 5'-Deoxyadenosine + L-Methionine + Acceptor (R09394, EC 4.1.99.22). Catalysed by GTP 3',8-cyclase: Cha6605_0464.
(2) (8S)-3',8-Cyclo-7,8-dihydroguanosine 5'-triphosphate <=> Precursor Z. (8S)-3',8-Cyclo-7,8-dihydroguanosine 5'-triphosphate + H2O <=> Precursor Z + Diphosphate (R11372, EC 4.6.1.17). Catalysed by cyclic pyranopterin monophosphate synthase: Cha6605_3694.
(3) Precursor Z <=> Molybdopterin. Precursor Z + 2 Thiocarboxy-[sulfur-carrier protein] <=> Molybdopterin + 2 Sulfur-carrier protein (R09395, EC 2.8.1.12). Catalysed by molybdopterin synthase catalytic subunit: Cha6605_3197.
(4) Molybdopterin <=> Adenylated molybdopterin. ATP + Molybdopterin <=> Diphosphate + Adenylated molybdopterin (R09726, EC 2.7.7.75). Catalysed by molybdopterin adenylyltransferase: Cha6605_4504.
(5) Adenylated molybdopterin <=> Molybdoenzyme molybdenum cofactor. Adenylated molybdopterin + Molybdate <=> Molybdoenzyme molybdenum cofactor + AMP + H2O (R09735, EC 2.10.1.1). Catalysed by molybdopterin molybdotransferase: Cha6605_5146.

[GDP-D-Rha4N biosynthesis, Fru-6P => GDP-D-Rha4N (module M01006, complete in this genome)]
(1) D-Fructose 6-phosphate <=> D-Mannose 6-phosphate. D-Mannose 6-phosphate <=> D-Fructose 6-phosphate (R00772, EC 5.3.1.8). Catalysed by mannose-6-phosphate isomerase: Cha6605_3352.
(2) D-Mannose 6-phosphate <=> D-Mannose 1-phosphate (R01818, EC 5.4.2.8). Catalysed by mannose-1-phosphate guanylyltransferase / phosphomannomutase: Cha6605_5148.
(3) D-Mannose 1-phosphate <=> GDP-mannose. GTP + D-Mannose 1-phosphate <=> Diphosphate + GDP-mannose (R00885, EC 2.7.7.13). Catalysed by mannose-1-phosphate guanylyltransferase: Cha6605_5701; mannose-1-phosphate guanylyltransferase: Cha6605_0493; mannose-1-phosphate guanylyltransferase / phosphomannomutase: Cha6605_5148.
(4) GDP-mannose <=> GDP-4-dehydro-6-deoxy-D-mannose. GDP-mannose <=> GDP-4-dehydro-6-deoxy-D-mannose + H2O (R00888, EC 4.2.1.47). Catalysed by GDPmannose 4,6-dehydratase: Cha6605_4693, Cha6605_4753.
(5) GDP-4-dehydro-6-deoxy-D-mannose <=> GDP-4-amino-4,6-dideoxy-alpha-D-mannose. GDP-4-amino-4,6-dideoxy-alpha-D-mannose + 2-Oxoglutarate <=> GDP-4-dehydro-6-deoxy-D-mannose + L-Glutamate (R10460, EC 2.6.1.102). Catalysed by perosamine synthetase: Cha6605_3691, Cha6605_4551.

[Adenine ribonucleotide biosynthesis, IMP => ADP,ATP (module M00049, complete in this genome)]
(1) IMP <=> N6-(1,2-Dicarboxyethyl)-AMP. GTP + IMP + L-Aspartate <=> GDP + Orthophosphate + N6-(1,2-Dicarboxyethyl)-AMP (R01135, EC 6.3.4.4). Catalysed by adenylosuccinate synthase: Cha6605_2660.
(2) N6-(1,2-Dicarboxyethyl)-AMP <=> AMP. N6-(1,2-Dicarboxyethyl)-AMP <=> Fumarate + AMP (R01083, EC 4.3.2.2). Catalysed by adenylosuccinate lyase: Cha6605_3067.
(3) AMP <=> ADP. ATP + AMP <=> 2 ADP (R00127, EC 2.7.4.3). Catalysed by adenylate kinase: Cha6605_4720.
(4) ADP <=> ATP. ATP + NDP <=> ADP + Nucleoside triphosphate (R00331, EC 2.7.4.6). Catalysed by nucleoside-diphosphate kinase: Cha6605_5810.

[Assimilatory sulfate reduction, sulfate => H2S (module M00176, complete in this genome)]
(1) Sulfate <=> Adenylyl sulfate. ATP + Sulfate <=> Diphosphate + Adenylyl sulfate (R00529, EC 2.7.7.4). Catalysed by sulfate adenylyltransferase: Cha6605_3028.
(2) Adenylyl sulfate <=> 3'-Phosphoadenylyl sulfate. ATP + Adenylyl sulfate <=> ADP + 3'-Phosphoadenylyl sulfate (R00509, EC 2.7.1.25). Catalysed by adenylylsulfate kinase: Cha6605_2683, Cha6605_5786.
(3) 3'-Phosphoadenylyl sulfate <=> Sulfite. Thioredoxin + 3'-Phosphoadenylyl sulfate <=> Thioredoxin disulfide + Sulfite + Adenosine 3',5'-bisphosphate (R02021, EC 1.8.4.8). Catalysed by phosphoadenosine phosphosulfate reductase: Cha6605_1278.
(4) Sulfite <=> Hydrogen sulfide. Hydrogen sulfide + 6 Oxidized ferredoxin + 3 H2O <=> Sulfite + 6 Reduced ferredoxin + 6 H+ (R00859, EC 1.8.7.1). Catalysed by sulfite reductase (ferredoxin): Cha6605_3478.

[Glycine cleavage system (module M00621, complete in this genome)]
(1) Glycine + Lipoylprotein <=> [Protein]-S8-aminomethyldihydrolipoyllysine + CO2 (R03425, EC 1.4.4.2). Catalysed by glycine cleavage system P protein (glycine dehydrogenase): Cha6605_3470.
(2) [Protein]-S8-aminomethyldihydrolipoyllysine + Tetrahydrofolate <=> Dihydrolipoylprotein + 5,10-Methylenetetrahydrofolate + Ammonia (R04125, EC 2.1.2.10). Catalysed by glycine cleavage system T protein (aminomethyltransferase): Cha6605_4583.
(3) Dihydrolipoylprotein <=> Lipoylprotein. Dihydrolipoylprotein + NAD+ <=> Lipoylprotein + NADH + H+ (R03815, EC 1.8.1.4). Catalysed by dihydrolipoyl dehydrogenase: Cha6605_5068.
(4) From the substrate of step 2: Glycine + Tetrahydrofolate <=> Ammonia + 5,10-Methylenetetrahydrofolate. Glycine + Tetrahydrofolate + NAD+ <=> 5,10-Methylenetetrahydrofolate + Ammonia + CO2 + NADH + H+ (R01221, EC 1.4.1.27). Catalysed by glycine cleavage system P protein (glycine dehydrogenase): Cha6605_3470; dihydrolipoyl dehydrogenase: Cha6605_5068; glycine cleavage system T protein (aminomethyltransferase): Cha6605_4583; glycine cleavage system H protein: Cha6605_3471.
